SRR9275004.asm1 (Gibbons-Lab/2021_microbiome_course_data): Pentose and glucuronate interconversions
Organism: an organism or community that the file does not name
6 reactions and 3 genes.
The model file names no subsystems; reactions are grouped by the subsystem or pathway that their identifiers have in BiGG, VMH, KEGG or MetaCyc, so a group may be only a fragment of its pathway.

reaction | equation | compartment | EC | gene rule | PMID
Alpha-N-arabinofuranosidase | Alpha-L-Arabinan (3 subunits) + 2 H2O → 3 L-Arabinose | extracellular space | - | k141_29_44 | -
D-arabinitol transport in via proton symporter | D-Arabitol [extracellular space] + H+ [extracellular space] → D-Arabitol [cytosol] + H+ [cytosol] | several | - | k141_71_159 | -
D-arabitol dehydrogenase | D-Arabitol + Nicotinamide adenine dinucleotide ⇌ H+ + Nicotinamide adenine dinucleotide - reduced + D-Xylulose | cytosol | 1.1.1.11 | - | -
Arabinose reductase | L-Arabinose + H+ + Nicotinamide adenine dinucleotide phosphate - reduced → L Arabinitol + Nicotinamide adenine dinucleotide phosphate | cytosol | 1.1.1.2, 1.1.1.21 | k141_26_160 | -
Ribitol transport in via proton symporter | H+ [extracellular space] + Ribitol [extracellular space] → H+ [cytosol] + Ribitol [cytosol] | several | - | k141_71_159 | -
Ribitol dehydrogenase | Nicotinamide adenine dinucleotide + Ribitol ⇌ H+ + Nicotinamide adenine dinucleotide - reduced + D-Ribulose | cytosol | 1.1.1.56 | - | -

Genes: k141_29_44, k141_71_159, k141_26_160